Lactobacillus agilis strain UMNLA2 (Tjmoutinho/Lactobacillus): Peptidoglycan biosynthesis
Organism: Ligilactobacillus agilis
7 reactions and 6 genes.
The model file names no subsystems; reactions are grouped by the subsystem or pathway that their identifiers have in BiGG, VMH, KEGG or MetaCyc, so a group may be only a fragment of its pathway.

reaction | equation | compartment | EC | gene rule | PMID
rxn02009_c: UDP-N-acetylmuramoyl-L-alanyl-D-glutamate:L-lysine gamma-ligase (ADP-forming) | ATP + L-Lysine + UDP-N-acetylmuramoyl-L-alanyl-D-glutamate ⇌ ADP + Phosphate + H+ + UDP-N-acetylmuramoyl-L-alanyl-D-glutamyl-L-lysine | cytosol | 6.3.2.7 | 1601_._11_._peg_._1720 | -
rxn03901_c: Undecaprenyl-diphosphate phosphohydrolase | H2O + Bactoprenyl diphosphate → Phosphate + 2 H+ + Undecaprenylphosphate | cytosol | 3.6.1.27 | 1601_._11_._peg_._2134 or 1601_._11_._peg_._226 | -
rxn03903_c: UDPMurAc(oyl-L-Ala-D-gamma-Glu-L-Lys-D-Ala-D-Ala):undecaprenyl-phosphate phospho-N-acetylmuramoyl-pentapeptide-transferase | Undecaprenylphosphate + UDPMurAc(oyl-L-Ala-D-gamma-Glu-L-Lys-D-Ala-D-Ala) ⇌ UMP + MurAc(oyl-L-Ala-D-gamma-Glu-L-Lys-D-Ala-D-Ala)-diphospho- undecaprenol | cytosol | 2.7.8.13 | 1601_._11_._peg_._110 | -
rxn03904_c: UDP-N-acetylmuramoyl-L-alanyl-gamma-D-glutamyl-meso-2,6-diaminopimeloyl-D-alanyl-D-alanine:undecaprenyl-phosphate phospho-N-acetylmuramoyl-pentapeptide-transferase | Undecaprenylphosphate + UDP-N-acetylmuramoyl-L-alanyl-D-glutamyl-6-carboxy-L-lysyl-D-alanyl- D-alanine ⇌ UMP + Undecaprenyl-diphospho-N-acetylmuramoyl-L-alanyl-D-glutamyl-meso-2-6-diaminopimeloyl-D-alanyl-D-alanine | cytosol | 2.7.8.13 | 1601_._11_._peg_._110 | -
rxn03408_c: UDP-N-acetyl-D-glucosamine:undecaprenyl-diphospho-N-acetylmuramoyl-L-alanyl-gamma-D-glutamyl-meso-2,6-diaminopimeloyl-D-alanyl-D-alanine 4-beta-N-acetylglucosaminlytransferase | UDP-N-acetylglucosamine + Undecaprenyl-diphospho-N-acetylmuramoyl-L-alanyl-D-glutamyl-meso-2-6-diaminopimeloyl-D-alanyl-D-alanine ⇌ UDP + Undecaprenyl-diphospho-N-acetylmuramoyl--N-acetylglucosamine-L-ala-D-glu-meso-2-6-diaminopimeloyl-D-ala-D-ala | cytosol | 2.4.1.227 | 1601_._11_._peg_._108 | -
rxn03933_c: UDP-N-acetyl-D-glucosamine:N-acetyl-alpha-D-muramyl(oyl-L-Ala-gamma-D-Glu-L-Lys-D-Ala-D-Ala)-diphosphoundecaprenol 4-beta-N-acetylglucosaminlytransferase | UDP-N-acetylglucosamine + MurAc(oyl-L-Ala-D-gamma-Glu-L-Lys-D-Ala-D-Ala)-diphospho- undecaprenol ⇌ UDP + Undecaprenyl-diphospho-N-acetylmuramoyl-(N-acetylglucosamine)-L-alanyl-gamma-D-glutamyl-L-lysyl-D-alanyl-D-alanine | cytosol | 2.4.1.227 | 1601_._11_._peg_._108 | -
rxn03407_c: Undecaprenyl-diphospho-N-acetylmuramoyl-(N-acetylglucosamine)-L-alanyl-gamma-D-glutamyl-L-lysyl-D-alanyl-D-alanine:ammonia ligase (ADP-forming) | ATP + NH3 + Undecaprenyl-diphospho-N-acetylmuramoyl-(N-acetylglucosamine)-L-alanyl-gamma-D-glutamyl-L-lysyl-D-alanyl-D-alanine → ADP + Phosphate + H+ + Undecaprenyl-diphospho-N-acetylmuramoyl-(N-acetylglucosamine)-L-alanyl-D-isoglutaminyl-L-lysyl-D-alanyl-D-alanine | cytosol | 6.3.5.- | 1601_._11_._peg_._1709 | -

Genes: 1601_._11_._peg_._108, 1601_._11_._peg_._110, 1601_._11_._peg_._1720, 1601_._11_._peg_._1709, 1601_._11_._peg_._2134, 1601_._11_._peg_._226